superpathway of chorismate metabolism in Verrucomicrobiales bacterium
Subsystem of 2026801.0 (lanl/friendlyNets), a genome-scale metabolic model of Verrucomicrobiales bacterium. It holds 7 reactions and 3 genes.
The model file names no subsystems; reactions are grouped by the subsystem or pathway that their identifiers have in BiGG, VMH, KEGG or MetaCyc, so a group may be only a fragment of its pathway.

- 1-4-Dihydroxy-2-naphthoate + Farnesylfarnesylgeraniol → 2-Demethylmenaquinol 8 + CO2 + PPi in the cytosol. 1,4-dihydroxy-2-naphthoate octaprenyltransferase (EC 2.5.1.74), encoded by HBJ84357.1.
- S-Adenosyl-L-methionine + 2-Demethylmenaquinol 8 → S-Adenosyl-homocysteine + H+ + Menaquinol 8 in the cytosol. S-adenosylmethione:2-demthylmenaquinole methyltransferase (menaquinone 8) (EC 2.1.1.163), no gene assigned.
- 2-Octaprenyl-6-methoxy-1,4-benzoquinol + S-Adenosyl-L-methionine ⇌ 2-Octaprenyl3-methyl-6-methoxy- 1,4-benzoquinol + S-Adenosyl-homocysteine + H+ in the cytosol. 2-Octaprenyl-6-methoxy-benzoquinol methylase (EC 2.1.1.201), encoded by HBJ83306.1.
- O2 + 2-Octaprenyl3-methyl-6-methoxy- 1,4-benzoquinol + A(H2) → 2-Octaprenyl-3-methyl-5-hydroxy-6-methoxy-1,4-benzoquinone + H2O + an oxidized electron carrier in the cytosol. 2-octaprenyl-3-methyl-6-methoxy-1,4-benzoquinol hydroxylase (EC 1.14.-.-, 1.14.99.60), no gene assigned.
- S-Adenosyl-L-methionine + 2-Octaprenyl-3-methyl-5-hydroxy-6-methoxy-1,4-benzoquinone → S-Adenosyl-homocysteine + H+ + Ubiquinol-8 in the cytosol. 5-demethylubiquinone-8 methyltransferase (EC 2.1.1.64), no gene assigned.
- H2O + GTP → Formate + H+ + 7,8-Dihydroneopterin 3'-triphosphate in the cytosol. GTP 7,8-8,9-dihydrolase (EC 3.5.4.16), encoded by HBJ87938.1.
- NADPH + O2 + H+ + 2-Octaprenyl-6-methoxyphenol → H2O + NADP + 2-Octaprenyl-6-methoxy-1,4-benzoquinol in the cytosol. 2-OCTAPRENYL-6-METHOXYPHENOL-HYDROX-RXN (EC 1.14.13.-), no gene assigned.